One subsystem of AGORA2 Escherichia coli KTE46, a genome-scale metabolic model of Escherichia coli KTE46, version 2.01: 19 reactions and 12 genes.

1. 8-amino-7-oxononanoate synthase, EC 2.3.1.47
   L-alanine + H+ + Pimeloyl-CoA <-> 8-Amino-7-oxononanoate + CO2 + CoA  (cytosol)
   MetaNetX MNXR733

2. adenosylmethionine-8-amino-7-oxononanoate transaminase, EC 2.6.1.62
   8-Amino-7-oxononanoate + S-Adenosyl-L-methionine <-> S-Adenosyl-4-methylthio-2-oxobutanoate + 7,8-Diaminononanoate  (cytosol)
   Genes: 1182653.3.648.peg
   MetaNetX MNXR700

3. dethiobiotin synthase, EC 6.3.3.3
   ATP + CO2 + 7,8-Diaminononanoate -> ADP + Dethiobiotin + 3 H+ + phosphate  (cytosol)
   Genes: 1182653.3.1524.peg or 1182653.3.652.peg
   MetaNetX MNXR1455

4. Biotin synthase, EC 2.8.1.6
   S-Adenosyl-L-methionine + Dethiobiotin + Sulfur -> Biotin + 5-Deoxyadenosine + H+ + L-methionine  (cytosol)
   Genes: 1182653.3.649.peg
   MetaNetX MNXR81823

5. Biotin-amide amidohydrolase
   Biotin amide + H2O <-> Biotin + Ammonium  (cytosol)
   Genes: A1S1_RS03220 or WP_001314333.1

6. Biotin sulfoxide reductase, EC 1.-.-.-
   d-biotin d-sulfoxide + H+ + NADH -> Biotin + H2O + NAD+  (cytosol)
   Genes: A1S1_RS05300
   MetaNetX MNXR26767

7. Biotin sulfoxide reductase, EC 1.-.-.-
   d-biotin d-sulfoxide + H+ + NADPH -> Biotin + H2O + NADP+  (cytosol)
   Genes: A1S1_RS05300
   MetaNetX MNXR26768

8. biotin-carboxyl-carrier-protein:carbon-dioxide ligase (ADP-forming)
   Holocarboxylase (biotin covalent bound to Lys residue of apoC) + ATP + Bicarbonate -> ADP + Carboxybiotin-carboxyl-carrier protein + H+ + phosphate  (cytosol)
   Genes: (A1S1_RS06870 and A1S1_RS03135 and unknown gene and A1S1_RS06875) or WP_001250158.1

9. Biotinidase (Biotin), EC 3.5.1.12
   Biocytin + H2O -> Biotin + L-lysine  (cytosol)
   Genes: A1S1_RS03220 or WP_001314333.1
   MetaNetX MNXR96331

10. Malonyl-CoA methyltransferase BioC, EC 2.1.1.197
   S-Adenosyl-L-methionine + Malonyl-CoA -> S-Adenosyl-L-homocysteine + Malonyl-CoA methyl ester  (cytosol)

11. Malonyl-CoA condensation catalyzed by FabH
   H+ + Malonyl-[acyl-carrier protein] + Malonyl-CoA methyl ester -> 3-ketoglutaryl-ACP methyl ester + CO2 + CoA  (cytosol)

12. 3-ketoacyl-ACP-reductase (FabG)
   3-ketoglutaryl-ACP methyl ester + H+ + NADPH -> 3-hydroxyglutaryl-ACP methyl ester + NADP+  (cytosol)

13. 3-hydroxyacyl-ACP-dehydratase (FabZ)
   3-hydroxyglutaryl-ACP methyl ester -> Enoylglutaryl-ACP methyl ester + H2O  (cytosol)

14. Enoyl-ACP-reductase (FabI)
   Enoylglutaryl-ACP methyl ester + H+ + NADPH -> Glutaryl-ACP methyl ester + NADP+  (cytosol)

15. Glutaryl-ACP condensation catalyzed by FabB or FabF
   Glutaryl-ACP methyl ester + H+ + Malonyl-[acyl-carrier protein] -> 3-ketopimeloyl-ACP methyl ester + acyl carrier protein + CO2  (cytosol)

16. 3-ketoacyl-ACP-reductase (FabG)
   3-ketopimeloyl-ACP methyl ester + H+ + NADPH -> 3-hydroxypimeloyl-ACP methyl ester + NADP+  (cytosol)

17. 3-hydroxyacyl-ACP-dehydratase (FabZ)
   3-hydroxypimeloyl-ACP methyl ester -> Enoylpimeloyl-ACP methyl ester + H2O  (cytosol)

18. Enoyl-ACP-reductase (FabI)
   Enoylpimeloyl-ACP methyl ester + H+ + NADPH -> NADP+ + Pimeloyl-ACP methyl ester  (cytosol)

19. Cleavage of ester from pimeloyl-ACP methyl ester (BioH), EC 3.1.1.85
   H2O + Pimeloyl-ACP methyl ester -> H+ + methanol + Pimeloyl-ACP  (cytosol)
   Genes: 1182653.3.3463_4.peg

Genes: 1182653.3.648.peg, A1S1_RS03220, WP_001314333.1, A1S1_RS05300, A1S1_RS06870, A1S1_RS03135, A1S1_RS06875, WP_001250158.1, 1182653.3.649.peg, 1182653.3.1524.peg, 1182653.3.652.peg, 1182653.3.3463_4.peg

Subsystem: Biotin metabolism